One subsystem of Lactobacillus brevis strain BDGP6 (Tjmoutinho/Lactobacillus), a genome-scale metabolic model of Levilactobacillus brevis: 18 reactions and 4 genes.
The model file names no subsystems; reactions are grouped by the subsystem or pathway that their identifiers have in BiGG, VMH, KEGG or MetaCyc, so a group may be only a fragment of its pathway.

reaction | equation | compartment | EC | gene rule | PMID
Dodecanoyl-[acyl-carrier protein]:malonyl-CoA C-acyltransferase(decarboxylating, oxoacyl- and enoyl-reducing) | NADH + 2 H+ + (2E)-Dodecenoyl-[acp] -> NAD + Dodecanoyl-ACP | cytosol | 1.3.1.9, 2.3.1.86 | 1580_._171_._peg_._588 | -
dodecanoyl-[acyl-carrier-protein]:malonyl-[acyl-carrier-protein] C-acyltransferase (decarboxylating) | Dodecanoyl-ACP + Malonyl-acyl-carrierprotein- -> CO2 + 3-oxotetradecanoyl-acp + ACP | cytosol | 2.3.1.179, 2.3.1.180, 2.3.1.41 | 1580_._171_._peg_._594 and 1580_._171_._peg_._598 | -
[Acyl-carrier-protein] acetyltransferase | CoA + H+ + hexadecanoyl-acp <-> Palmitoyl-CoA + ACP | cytosol | - | 1580_._171_._peg_._596 | -
Malonyl-CoA:[acyl-carrier-protein] S-malonyltransferase | H+ + Malonyl-CoA + ACP <-> CoA + Malonyl-acyl-carrierprotein- | cytosol | 2.3.1.39, 2.3.1.85, 2.3.1.86 | 1580_._171_._peg_._596 | -
butyryl-[acyl-carrier protein]:malonyl-[acyl-carrier-protein] C-acyltransferase (decarboxylating) | Butyryl-ACP + Malonyl-acyl-carrierprotein- -> CO2 + 3-Oxohexanoyl-[acp] + ACP | cytosol | 2.3.1.179, 2.3.1.180, 2.3.1.41 | 1580_._171_._peg_._594 and 1580_._171_._peg_._598 | -
acetyl-CoA:[acyl-carrier-protein] S-acetyltransferase | Acetyl-CoA + ACP <-> CoA + Acetyl-ACP | cytosol | 2.3.1.179, 2.3.1.180, 2.3.1.38 | 1580_._171_._peg_._594 and 1580_._171_._peg_._598 | -
Acyl-[acyl-carrier-protein]:malonyl-[acyl-carrier-protein] C-acyltransferase (decarboxylating) | Malonyl-acyl-carrierprotein- + Acetyl-ACP -> CO2 + Acetoacetyl-ACP + ACP | cytosol | 2.3.1.179, 2.3.1.180, 2.3.1.41 | 1580_._171_._peg_._594 and 1580_._171_._peg_._598 | -
hexanoyl-[acyl-carrier protein]:malonyl-[acyl-carrier-protein] C-acyltransferase (decarboxylating) | H+ + Hexanoyl-ACP + Malonyl-acyl-carrierprotein- -> CO2 + 3-oxooctanoyl-acp + ACP | cytosol | 2.3.1.179, 2.3.1.180, 2.3.1.41 | 1580_._171_._peg_._594 and 1580_._171_._peg_._598 | -
Decanoyl-[acyl-carrier protein]:malonyl-[acyl-carrier-protein] C-acyltransferase (decarboxylating) | Decanoyl-ACP + Malonyl-acyl-carrierprotein- -> CO2 + 3-oxododecanoyl-acp + ACP | cytosol | 2.3.1.179, 2.3.1.180, 2.3.1.41 | 1580_._171_._peg_._594 and 1580_._171_._peg_._598 | -
Tetradecanoyl-[acyl-carrier protein]:malonyl-[acyl-carrier-protein] C-acyltransferase (decarboxylating) | Myristoyl-ACP + Malonyl-acyl-carrierprotein- -> CO2 + 3-oxohexadecanoyl-acp + ACP | cytosol | 2.3.1.179, 2.3.1.180, 2.3.1.41 | 1580_._171_._peg_._594 and 1580_._171_._peg_._598 | -
Octanoyl-[acyl-carrier protein]:malonyl-[acyl-carrier-protein] C-acyltransferase (decarboxylating) | Octanoyl-ACP + Malonyl-acyl-carrierprotein- -> CO2 + 3-oxodecanoyl-acp + ACP | cytosol | 2.3.1.179, 2.3.1.180, 2.3.1.41 | 1580_._171_._peg_._594 and 1580_._171_._peg_._598 | -
Decanoyl-[acyl-carrier protein]:malonyl-CoA C-acyltransferase(decarboxylating, oxoacyl- and enoyl-reducing) | NADH + 2 H+ + (2E)-Decenoyl-[acp] -> NAD + Decanoyl-ACP | cytosol | 1.3.1.9, 2.3.1.86 | 1580_._171_._peg_._588 | -
Butyryl-[acyl-carrier protein]:malonyl-CoA C-acyltransferase(decarboxylating, oxoacyl- and enoyl-reducing) | NADH + 2 H+ + But-2-enoyl-[acyl-carrier protein] -> NAD + Butyryl-ACP | cytosol | 1.3.1.9, 2.3.1.86 | 1580_._171_._peg_._588 | -
rxn07579 | NADH + H+ + (2E)-Octadecenoyl-[acp] <-> NAD + Stearoyl-[acyl-carrier protein] | cytosol | 1.3.1.-, 1.3.1.9 | 1580_._171_._peg_._588 | -
Octanoyl-[acyl-carrier protein]:malonyl-CoA C-acyltransferase(decarboxylating, oxoacyl- and enoyl-reducing) | NADH + H+ + (2E)-Octenoyl-[acp] -> NAD + Octanoyl-ACP | cytosol | 1.3.1.9, 2.3.1.86 | 1580_._171_._peg_._588 | -
Hexadecanoyl-[acyl-carrier protein]:malonyl-CoA C-acyltransferase(decarboxylating, oxoacyl- and enoyl-reducing) | NADH + H+ + (2E)-Hexadecenoyl-[acp] -> NAD + hexadecanoyl-acp | cytosol | 1.3.1.9, 2.3.1.86 | 1580_._171_._peg_._588 | -
Tetradecanoyl-[acyl-carrier protein]:malonyl-CoA C-acyltransferase(decarboxylating, oxoacyl- and enoyl-reducing) | NADH + 2 H+ + (2E)-Tetradecenoyl-[acp] -> NAD + Myristoyl-ACP | cytosol | 1.3.1.9, 2.3.1.86 | 1580_._171_._peg_._588 | -
Hexanoyl-[acyl-carrier protein]:malonyl-CoA C-acyltransferase(decarboxylating, oxoacyl- and enoyl-reducing) | NADH + H+ + (2E)-Hexenoyl-[acp] -> NAD + Hexanoyl-ACP | cytosol | 1.3.1.9, 2.3.1.86 | 1580_._171_._peg_._588 | -

Genes: 1580_._171_._peg_._594, 1580_._171_._peg_._598, 1580_._171_._peg_._588, 1580_._171_._peg_._596

Subsystem: Fatty acid biosynthesis